# Sphingolipid metabolism - Lactobacillus acidophilus NCFM
KEGG pathway lac00600
Organism: Lactobacillus acidophilus NCFM (Prokaryotes > Bacteria > Bacilli > Lactobacillus)
Genes are placed on KEGG's reference pathway by orthology. The organism may not use every step.
Class: Metabolism > Lipid metabolism

Reactions:
- Digalactosylceramide => Galactosylceramide. Digalactosylceramide + H2O <=> Galactosylceramide + D-Galactose (R04019, EC 3.2.1.22). Catalysed by alpha-galactosidase: melA (LBA1438).
- Lactosylceramide => Glucosylceramide. Lactosylceramide + H2O <=> Glucosylceramide + D-Galactose (R03355, EC 3.2.1.23). Catalysed by beta-galactosidase: lacL (LBA1467), lacM (LBA1468).
- alpha-D-Galactosyl-(1->4)-beta-D-galactosyl-(1->4)-beta-D-glucosyl-(1<->1)-ceramide => Lactosylceramide. alpha-D-Galactosyl-(1->4)-beta-D-galactosyl-(1->4)-beta-D-glucosyl-(1<->1)-ceramide + H2O <=> D-Galactose + Lactosylceramide (R03618, EC 3.2.1.22). Catalysed by alpha-galactosidase: melA.
